Pathway: Glutathione metabolism - Clostridium botulinum A ATCC 19397
KEGG pathway cba00480
Organism: Clostridium botulinum A ATCC 19397 (Prokaryotes > Bacteria > Clostridia > Clostridium)
Genes are placed on KEGG's reference pathway by orthology. The organism may not use every step.
Class: Metabolism > Metabolism of other amino acids

## Reactions
* Cys-Gly => Glycine + L-Cysteine. Cys-Gly + H2O <=> L-Cysteine + Glycine (R00899, EC 3.4.13.-). Catalysed by dipeptidase D: pepD-1 (CLB_1412), pepD-2 (CLB_2172), pepD-3 (CLB_2833).
* R-S-Cysteinylglycine => S-Substituted L-cysteine + Glycine. R-S-Cysteinylglycine + H2O <=> S-Substituted L-cysteine + Glycine (R04951, EC 3.4.13.-). Catalysed by dipeptidase D: pepD-1, pepD-2, pepD-3.
